# Nitrogen cycle - Escherichia coli O150:H5 SE15 (commensal)
KEGG pathway ese01310
Organism: Escherichia coli O150:H5 SE15 (commensal) (Prokaryotes > Bacteria > Enterobacteria > Escherichia)
The steps and any description are KEGG's general ones. This genome's genes are matched to them by orthology.
Class: Pathway map

## Dissimilatory nitrate reduction, nitrate => ammonia (module M00530, complete in this genome)
1) Nitrate => Nitrite. Nitrite + Acceptor + H2O <=> Nitrate + Reduced acceptor (R00798, EC 1.7.99.-). Catalysed by nitrate reductase / nitrite oxidoreductase, alpha subunit: ECSF_1202, ECSF_1384; nitrate reductase / nitrite oxidoreductase, beta subunit: ECSF_1203, ECSF_1383; nitrate reductase gamma subunit: ECSF_1205, ECSF_1381; nitrate reductase (cytochrome): ECSF_2087; nitrate reductase (cytochrome), electron transfer subunit: ECSF_2084. Alternatively: Nitrate + Hydroquinone <=> Nitrite + Quinone + H2O (R09497, EC 1.7.5.1). Catalysed by nitrate reductase / nitrite oxidoreductase, alpha subunit: ECSF_1202, ECSF_1384; nitrate reductase / nitrite oxidoreductase, beta subunit: ECSF_1203, ECSF_1383; nitrate reductase gamma subunit: ECSF_1205, ECSF_1381. Alternatively: 2 Ferrocytochrome + Nitrate <=> 2 Ferricytochrome + Nitrite + H2O (R03071, EC 1.9.6.1). Catalysed by nitrate reductase (cytochrome): ECSF_2087.
2) Nitrite => Ammonia. Ammonia + 3 NAD+ + 2 H2O <=> Nitrite + 3 NADH + 3 H+ (R00787, EC 1.7.1.15). Catalysed by nitrite reductase (NADH) large subunit: ECSF_3192; nitrite reductase (NADH) small subunit: ECSF_3193. Alternatively: Ammonia + 2 H2O + 6 Ferricytochrome c <=> Nitrite + 6 Ferrocytochrome c + 6 H+ (R05712, EC 1.7.2.2). Catalysed by nitrite reductase (cytochrome c-552): ECSF_3943.

## Modules complete in this genome
Dissimilatory nitrate reduction, nitrate => ammonia (M00530)
